One subsystem of iML1515_TGECKO (SchubertP/DeleteriousGenes), a genome-scale metabolic model of Escherichia coli str. K-12 substr. MG1655: 2194 reactions and 6 genes (part 12 of 16).

1516. LalaDgluMdap (tripeptide) transport via diffusion (extracellular to periplasm) (rev) (iso1)
   L-alanine-D-glutamate-meso-2,6-diaminoheptanedioate [periplasm] + 0.712857 Outer membrane porin PhoE [extracellular space] → L-alanine-D-glutamate-meso-2,6-diaminoheptanedioate [extracellular space] + flux reverse coupling for R_3PEPTtex [cytosol]
   Genes: phoE

1517. LalaDgluMdap (tripeptide) transport via diffusion (extracellular to periplasm) (iso2)
   L-alanine-D-glutamate-meso-2,6-diaminoheptanedioate [extracellular space] + 0.183371 Outer membrane porin F [extracellular space] → L-alanine-D-glutamate-meso-2,6-diaminoheptanedioate [periplasm] + flux forward coupling for R_3PEPTtex [cytosol]
   Genes: ompF

1518. LalaDgluMdap (tripeptide) transport via diffusion (extracellular to periplasm) (rev) (iso2)
   L-alanine-D-glutamate-meso-2,6-diaminoheptanedioate [periplasm] + 0.183371 Outer membrane porin F [extracellular space] → L-alanine-D-glutamate-meso-2,6-diaminoheptanedioate [extracellular space] + flux reverse coupling for R_3PEPTtex [cytosol]
   Genes: ompF

1519. LalaDgluMdap (tripeptide) transport via diffusion (extracellular to periplasm) (iso3)
   L-alanine-D-glutamate-meso-2,6-diaminoheptanedioate [extracellular space] + 0.587179 Outer membrane porin N [extracellular space] → L-alanine-D-glutamate-meso-2,6-diaminoheptanedioate [periplasm] + flux forward coupling for R_3PEPTtex [cytosol]
   Genes: ompN

1520. LalaDgluMdap (tripeptide) transport via diffusion (extracellular to periplasm) (rev) (iso3)
   L-alanine-D-glutamate-meso-2,6-diaminoheptanedioate [periplasm] + 0.587179 Outer membrane porin N [extracellular space] → L-alanine-D-glutamate-meso-2,6-diaminoheptanedioate [extracellular space] + flux reverse coupling for R_3PEPTtex [cytosol]
   Genes: ompN

1521. LalaDgluMdap (tripeptide) transport via diffusion (extracellular to periplasm) (iso4)
   L-alanine-D-glutamate-meso-2,6-diaminoheptanedioate [extracellular space] + 0.188196 Outer membrane porin C [extracellular space] → L-alanine-D-glutamate-meso-2,6-diaminoheptanedioate [periplasm] + flux forward coupling for R_3PEPTtex [cytosol]
   Genes: ompC

1522. LalaDgluMdap (tripeptide) transport via diffusion (extracellular to periplasm) (rev) (iso4)
   L-alanine-D-glutamate-meso-2,6-diaminoheptanedioate [periplasm] + 0.188196 Outer membrane porin C [extracellular space] → L-alanine-D-glutamate-meso-2,6-diaminoheptanedioate [extracellular space] + flux reverse coupling for R_3PEPTtex [cytosol]
   Genes: ompC

1523. GlcNAc-anhMurNAc transport via diffusion (extracellular to periplasm) (iso1)
   N-Acetyl-D-glucosamine(anhydrous)N-Acetylmuramic acid [extracellular space] + 0.712857 Outer membrane porin PhoE [extracellular space] → N-Acetyl-D-glucosamine(anhydrous)N-Acetylmuramic acid [periplasm] + flux forward coupling for R_ANHGMtex [cytosol]
   Genes: phoE

1524. GlcNAc-anhMurNAc transport via diffusion (extracellular to periplasm) (rev) (iso1)
   N-Acetyl-D-glucosamine(anhydrous)N-Acetylmuramic acid [periplasm] + 0.712857 Outer membrane porin PhoE [extracellular space] → N-Acetyl-D-glucosamine(anhydrous)N-Acetylmuramic acid [extracellular space] + flux reverse coupling for R_ANHGMtex [cytosol]
   Genes: phoE

1525. GlcNAc-anhMurNAc transport via diffusion (extracellular to periplasm) (iso2)
   N-Acetyl-D-glucosamine(anhydrous)N-Acetylmuramic acid [extracellular space] + 0.183371 Outer membrane porin F [extracellular space] → N-Acetyl-D-glucosamine(anhydrous)N-Acetylmuramic acid [periplasm] + flux forward coupling for R_ANHGMtex [cytosol]
   Genes: ompF

1526. GlcNAc-anhMurNAc transport via diffusion (extracellular to periplasm) (rev) (iso2)
   N-Acetyl-D-glucosamine(anhydrous)N-Acetylmuramic acid [periplasm] + 0.183371 Outer membrane porin F [extracellular space] → N-Acetyl-D-glucosamine(anhydrous)N-Acetylmuramic acid [extracellular space] + flux reverse coupling for R_ANHGMtex [cytosol]
   Genes: ompF

1527. GlcNAc-anhMurNAc transport via diffusion (extracellular to periplasm) (iso3)
   N-Acetyl-D-glucosamine(anhydrous)N-Acetylmuramic acid [extracellular space] + 0.587179 Outer membrane porin N [extracellular space] → N-Acetyl-D-glucosamine(anhydrous)N-Acetylmuramic acid [periplasm] + flux forward coupling for R_ANHGMtex [cytosol]
   Genes: ompN

1528. GlcNAc-anhMurNAc transport via diffusion (extracellular to periplasm) (rev) (iso3)
   N-Acetyl-D-glucosamine(anhydrous)N-Acetylmuramic acid [periplasm] + 0.587179 Outer membrane porin N [extracellular space] → N-Acetyl-D-glucosamine(anhydrous)N-Acetylmuramic acid [extracellular space] + flux reverse coupling for R_ANHGMtex [cytosol]
   Genes: ompN

1529. GlcNAc-anhMurNAc transport via diffusion (extracellular to periplasm) (iso4)
   N-Acetyl-D-glucosamine(anhydrous)N-Acetylmuramic acid [extracellular space] + 0.188196 Outer membrane porin C [extracellular space] → N-Acetyl-D-glucosamine(anhydrous)N-Acetylmuramic acid [periplasm] + flux forward coupling for R_ANHGMtex [cytosol]
   Genes: ompC

1530. GlcNAc-anhMurNAc transport via diffusion (extracellular to periplasm) (rev) (iso4)
   N-Acetyl-D-glucosamine(anhydrous)N-Acetylmuramic acid [periplasm] + 0.188196 Outer membrane porin C [extracellular space] → N-Acetyl-D-glucosamine(anhydrous)N-Acetylmuramic acid [extracellular space] + flux reverse coupling for R_ANHGMtex [cytosol]
   Genes: ompC

1531. Formaldehyde transport via diffusion (extracellular to periplasm) (iso1)
   Formaldehyde [extracellular space] + 0.712857 Outer membrane porin PhoE [extracellular space] → Formaldehyde [periplasm] + flux forward coupling for R_FALDtex [cytosol]
   Genes: phoE

1532. Formaldehyde transport via diffusion (extracellular to periplasm) (rev) (iso1)
   Formaldehyde [periplasm] + 0.712857 Outer membrane porin PhoE [extracellular space] → Formaldehyde [extracellular space] + flux reverse coupling for R_FALDtex [cytosol]
   Genes: phoE

1533. Formaldehyde transport via diffusion (extracellular to periplasm) (iso2)
   Formaldehyde [extracellular space] + 0.136289 Outer membrane porin F [extracellular space] → Formaldehyde [periplasm] + flux forward coupling for R_FALDtex [cytosol]
   Genes: ompF

1534. Formaldehyde transport via diffusion (extracellular to periplasm) (rev) (iso2)
   Formaldehyde [periplasm] + 0.136289 Outer membrane porin F [extracellular space] → Formaldehyde [extracellular space] + flux reverse coupling for R_FALDtex [cytosol]
   Genes: ompF

1535. Formaldehyde transport via diffusion (extracellular to periplasm) (iso3)
   Formaldehyde [extracellular space] + 0.587179 Outer membrane porin N [extracellular space] → Formaldehyde [periplasm] + flux forward coupling for R_FALDtex [cytosol]
   Genes: ompN

1536. Formaldehyde transport via diffusion (extracellular to periplasm) (rev) (iso3)
   Formaldehyde [periplasm] + 0.587179 Outer membrane porin N [extracellular space] → Formaldehyde [extracellular space] + flux reverse coupling for R_FALDtex [cytosol]
   Genes: ompN

1537. Formaldehyde transport via diffusion (extracellular to periplasm) (iso4)
   Formaldehyde [extracellular space] + 0.134426 Outer membrane porin C [extracellular space] → Formaldehyde [periplasm] + flux forward coupling for R_FALDtex [cytosol]
   Genes: ompC

1538. Formaldehyde transport via diffusion (extracellular to periplasm) (rev) (iso4)
   Formaldehyde [periplasm] + 0.134426 Outer membrane porin C [extracellular space] → Formaldehyde [extracellular space] + flux reverse coupling for R_FALDtex [cytosol]
   Genes: ompC

1539. Copper (Cu+2) transport via diffusion (extracellular to periplasm) (iso1)
   Copper [extracellular space] + 0.712857 Outer membrane porin PhoE [extracellular space] → Copper [periplasm]
   Genes: phoE

1540. Copper (Cu+2) transport via diffusion (extracellular to periplasm) (iso1) (rev)
   Copper [periplasm] + 0.712857 Outer membrane porin PhoE [extracellular space] → Copper [extracellular space]
   Genes: phoE

1541. Copper (Cu+2) transport via diffusion (extracellular to periplasm) (iso2)
   Copper [extracellular space] + 0.183371 Outer membrane porin F [extracellular space] → Copper [periplasm]
   Genes: ompF

1542. Copper (Cu+2) transport via diffusion (extracellular to periplasm) (iso2) (rev)
   Copper [periplasm] + 0.183371 Outer membrane porin F [extracellular space] → Copper [extracellular space]
   Genes: ompF

1543. Copper (Cu+2) transport via diffusion (extracellular to periplasm) (iso3)
   Copper [extracellular space] + 0.587179 Outer membrane porin N [extracellular space] → Copper [periplasm]
   Genes: ompN

1544. Copper (Cu+2) transport via diffusion (extracellular to periplasm) (iso3) (rev)
   Copper [periplasm] + 0.587179 Outer membrane porin N [extracellular space] → Copper [extracellular space]
   Genes: ompN

1545. Copper (Cu+2) transport via diffusion (extracellular to periplasm) (iso4)
   Copper [extracellular space] + 0.188196 Outer membrane porin C [extracellular space] → Copper [periplasm]
   Genes: ompC

1546. Copper (Cu+2) transport via diffusion (extracellular to periplasm) (iso4) (rev)
   Copper [periplasm] + 0.188196 Outer membrane porin C [extracellular space] → Copper [extracellular space]
   Genes: ompC

1547. Chloride (Cl-1) transport via diffusion (extracellular to periplasm) (iso1)
   Chloride [extracellular space] + 0.712857 Outer membrane porin PhoE [extracellular space] → Chloride [periplasm]
   Genes: phoE

1548. Chloride (Cl-1) transport via diffusion (extracellular to periplasm) (iso1) (rev)
   Chloride [periplasm] + 0.712857 Outer membrane porin PhoE [extracellular space] → Chloride [extracellular space]
   Genes: phoE

1549. Chloride (Cl-1) transport via diffusion (extracellular to periplasm) (iso2)
   Chloride [extracellular space] + 0.183371 Outer membrane porin F [extracellular space] → Chloride [periplasm]
   Genes: ompF

1550. Chloride (Cl-1) transport via diffusion (extracellular to periplasm) (iso2) (rev)
   Chloride [periplasm] + 0.183371 Outer membrane porin F [extracellular space] → Chloride [extracellular space]
   Genes: ompF

1551. Chloride (Cl-1) transport via diffusion (extracellular to periplasm) (iso3)
   Chloride [extracellular space] + 0.587179 Outer membrane porin N [extracellular space] → Chloride [periplasm]
   Genes: ompN

1552. Chloride (Cl-1) transport via diffusion (extracellular to periplasm) (iso3) (rev)
   Chloride [periplasm] + 0.587179 Outer membrane porin N [extracellular space] → Chloride [extracellular space]
   Genes: ompN

1553. Chloride (Cl-1) transport via diffusion (extracellular to periplasm) (iso4)
   Chloride [extracellular space] + 0.188196 Outer membrane porin C [extracellular space] → Chloride [periplasm]
   Genes: ompC

1554. Chloride (Cl-1) transport via diffusion (extracellular to periplasm) (iso4) (rev)
   Chloride [periplasm] + 0.188196 Outer membrane porin C [extracellular space] → Chloride [extracellular space]
   Genes: ompC

1555. D-cysteine transport via diffusion (extracellular to periplasm) (iso1)
   D-Cysteine [extracellular space] + 0.712857 Outer membrane porin PhoE [extracellular space] → D-Cysteine [periplasm] + flux forward coupling for R_CYSDtex [cytosol]
   Genes: phoE

1556. D-cysteine transport via diffusion (extracellular to periplasm) (rev) (iso1)
   D-Cysteine [periplasm] + 0.712857 Outer membrane porin PhoE [extracellular space] → D-Cysteine [extracellular space] + flux reverse coupling for R_CYSDtex [cytosol]
   Genes: phoE

1557. D-cysteine transport via diffusion (extracellular to periplasm) (iso2)
   D-Cysteine [extracellular space] + 0.136289 Outer membrane porin F [extracellular space] → D-Cysteine [periplasm] + flux forward coupling for R_CYSDtex [cytosol]
   Genes: ompF

1558. D-cysteine transport via diffusion (extracellular to periplasm) (rev) (iso2)
   D-Cysteine [periplasm] + 0.136289 Outer membrane porin F [extracellular space] → D-Cysteine [extracellular space] + flux reverse coupling for R_CYSDtex [cytosol]
   Genes: ompF

1559. D-cysteine transport via diffusion (extracellular to periplasm) (iso3)
   D-Cysteine [extracellular space] + 0.587179 Outer membrane porin N [extracellular space] → D-Cysteine [periplasm] + flux forward coupling for R_CYSDtex [cytosol]
   Genes: ompN

1560. D-cysteine transport via diffusion (extracellular to periplasm) (rev) (iso3)
   D-Cysteine [periplasm] + 0.587179 Outer membrane porin N [extracellular space] → D-Cysteine [extracellular space] + flux reverse coupling for R_CYSDtex [cytosol]
   Genes: ompN

1561. D-cysteine transport via diffusion (extracellular to periplasm) (iso4)
   D-Cysteine [extracellular space] + 0.134426 Outer membrane porin C [extracellular space] → D-Cysteine [periplasm] + flux forward coupling for R_CYSDtex [cytosol]
   Genes: ompC

1562. D-cysteine transport via diffusion (extracellular to periplasm) (rev) (iso4)
   D-Cysteine [periplasm] + 0.134426 Outer membrane porin C [extracellular space] → D-Cysteine [extracellular space] + flux reverse coupling for R_CYSDtex [cytosol]
   Genes: ompC

1563. GMP transport via diffusion (extracellular to periplasm) (iso1)
   GMP [extracellular space] + 0.712857 Outer membrane porin PhoE [extracellular space] → GMP [periplasm] + flux forward coupling for R_GMPtex [cytosol]
   Genes: phoE

1564. GMP transport via diffusion (extracellular to periplasm) (rev) (iso1)
   GMP [periplasm] + 0.712857 Outer membrane porin PhoE [extracellular space] → GMP [extracellular space] + flux reverse coupling for R_GMPtex [cytosol]
   Genes: phoE

1565. GMP transport via diffusion (extracellular to periplasm) (iso2)
   GMP [extracellular space] + 0.183371 Outer membrane porin F [extracellular space] → GMP [periplasm] + flux forward coupling for R_GMPtex [cytosol]
   Genes: ompF

1566. GMP transport via diffusion (extracellular to periplasm) (rev) (iso2)
   GMP [periplasm] + 0.183371 Outer membrane porin F [extracellular space] → GMP [extracellular space] + flux reverse coupling for R_GMPtex [cytosol]
   Genes: ompF

1567. GMP transport via diffusion (extracellular to periplasm) (iso3)
   GMP [extracellular space] + 0.587179 Outer membrane porin N [extracellular space] → GMP [periplasm] + flux forward coupling for R_GMPtex [cytosol]
   Genes: ompN

1568. GMP transport via diffusion (extracellular to periplasm) (rev) (iso3)
   GMP [periplasm] + 0.587179 Outer membrane porin N [extracellular space] → GMP [extracellular space] + flux reverse coupling for R_GMPtex [cytosol]
   Genes: ompN

1569. GMP transport via diffusion (extracellular to periplasm) (iso4)
   GMP [extracellular space] + 0.188196 Outer membrane porin C [extracellular space] → GMP [periplasm] + flux forward coupling for R_GMPtex [cytosol]
   Genes: ompC

1570. GMP transport via diffusion (extracellular to periplasm) (rev) (iso4)
   GMP [periplasm] + 0.188196 Outer membrane porin C [extracellular space] → GMP [extracellular space] + flux reverse coupling for R_GMPtex [cytosol]
   Genes: ompC

1571. IMP transport via diffusion (extracellular to periplasm) (iso1)
   IMP [extracellular space] + 0.712857 Outer membrane porin PhoE [extracellular space] → IMP [periplasm] + flux forward coupling for R_IMPtex [cytosol]
   Genes: phoE

1572. IMP transport via diffusion (extracellular to periplasm) (rev) (iso1)
   IMP [periplasm] + 0.712857 Outer membrane porin PhoE [extracellular space] → IMP [extracellular space] + flux reverse coupling for R_IMPtex [cytosol]
   Genes: phoE

1573. IMP transport via diffusion (extracellular to periplasm) (iso2)
   IMP [extracellular space] + 0.183371 Outer membrane porin F [extracellular space] → IMP [periplasm] + flux forward coupling for R_IMPtex [cytosol]
   Genes: ompF

1574. IMP transport via diffusion (extracellular to periplasm) (rev) (iso2)
   IMP [periplasm] + 0.183371 Outer membrane porin F [extracellular space] → IMP [extracellular space] + flux reverse coupling for R_IMPtex [cytosol]
   Genes: ompF

1575. IMP transport via diffusion (extracellular to periplasm) (iso3)
   IMP [extracellular space] + 0.587179 Outer membrane porin N [extracellular space] → IMP [periplasm] + flux forward coupling for R_IMPtex [cytosol]
   Genes: ompN

1576. IMP transport via diffusion (extracellular to periplasm) (rev) (iso3)
   IMP [periplasm] + 0.587179 Outer membrane porin N [extracellular space] → IMP [extracellular space] + flux reverse coupling for R_IMPtex [cytosol]
   Genes: ompN

1577. IMP transport via diffusion (extracellular to periplasm) (iso4)
   IMP [extracellular space] + 0.188196 Outer membrane porin C [extracellular space] → IMP [periplasm] + flux forward coupling for R_IMPtex [cytosol]
   Genes: ompC

1578. IMP transport via diffusion (extracellular to periplasm) (rev) (iso4)
   IMP [periplasm] + 0.188196 Outer membrane porin C [extracellular space] → IMP [extracellular space] + flux reverse coupling for R_IMPtex [cytosol]
   Genes: ompC

1579. Glycero-3-phospho-1-inositol transport via diffusion (extracellular to periplasm) (iso1)
   Sn-Glycero-3-phospho-1-inositol [extracellular space] + 0.712857 Outer membrane porin PhoE [extracellular space] → Sn-Glycero-3-phospho-1-inositol [periplasm] + flux forward coupling for R_G3PItex [cytosol]
   Genes: phoE

1580. Glycero-3-phospho-1-inositol transport via diffusion (extracellular to periplasm) (rev) (iso1)
   Sn-Glycero-3-phospho-1-inositol [periplasm] + 0.712857 Outer membrane porin PhoE [extracellular space] → Sn-Glycero-3-phospho-1-inositol [extracellular space] + flux reverse coupling for R_G3PItex [cytosol]
   Genes: phoE

1581. Glycero-3-phospho-1-inositol transport via diffusion (extracellular to periplasm) (iso2)
   Sn-Glycero-3-phospho-1-inositol [extracellular space] + 0.183371 Outer membrane porin F [extracellular space] → Sn-Glycero-3-phospho-1-inositol [periplasm] + flux forward coupling for R_G3PItex [cytosol]
   Genes: ompF

1582. Glycero-3-phospho-1-inositol transport via diffusion (extracellular to periplasm) (rev) (iso2)
   Sn-Glycero-3-phospho-1-inositol [periplasm] + 0.183371 Outer membrane porin F [extracellular space] → Sn-Glycero-3-phospho-1-inositol [extracellular space] + flux reverse coupling for R_G3PItex [cytosol]
   Genes: ompF

1583. Glycero-3-phospho-1-inositol transport via diffusion (extracellular to periplasm) (iso3)
   Sn-Glycero-3-phospho-1-inositol [extracellular space] + 0.587179 Outer membrane porin N [extracellular space] → Sn-Glycero-3-phospho-1-inositol [periplasm] + flux forward coupling for R_G3PItex [cytosol]
   Genes: ompN

1584. Glycero-3-phospho-1-inositol transport via diffusion (extracellular to periplasm) (rev) (iso3)
   Sn-Glycero-3-phospho-1-inositol [periplasm] + 0.587179 Outer membrane porin N [extracellular space] → Sn-Glycero-3-phospho-1-inositol [extracellular space] + flux reverse coupling for R_G3PItex [cytosol]
   Genes: ompN

1585. Glycero-3-phospho-1-inositol transport via diffusion (extracellular to periplasm) (iso4)
   Sn-Glycero-3-phospho-1-inositol [extracellular space] + 0.188196 Outer membrane porin C [extracellular space] → Sn-Glycero-3-phospho-1-inositol [periplasm] + flux forward coupling for R_G3PItex [cytosol]
   Genes: ompC

1586. Glycero-3-phospho-1-inositol transport via diffusion (extracellular to periplasm) (rev) (iso4)
   Sn-Glycero-3-phospho-1-inositol [periplasm] + 0.188196 Outer membrane porin C [extracellular space] → Sn-Glycero-3-phospho-1-inositol [extracellular space] + flux reverse coupling for R_G3PItex [cytosol]
   Genes: ompC

1587. Glycerophoglycerol transport via diffusion (extracellular to periplasm) (iso1)
   Glycerophosphoglycerol [extracellular space] + 0.712857 Outer membrane porin PhoE [extracellular space] → Glycerophosphoglycerol [periplasm] + flux forward coupling for R_G3PGtex [cytosol]
   Genes: phoE

1588. Glycerophoglycerol transport via diffusion (extracellular to periplasm) (rev) (iso1)
   Glycerophosphoglycerol [periplasm] + 0.712857 Outer membrane porin PhoE [extracellular space] → Glycerophosphoglycerol [extracellular space] + flux reverse coupling for R_G3PGtex [cytosol]
   Genes: phoE

1589. Glycerophoglycerol transport via diffusion (extracellular to periplasm) (iso2)
   Glycerophosphoglycerol [extracellular space] + 0.183371 Outer membrane porin F [extracellular space] → Glycerophosphoglycerol [periplasm] + flux forward coupling for R_G3PGtex [cytosol]
   Genes: ompF

1590. Glycerophoglycerol transport via diffusion (extracellular to periplasm) (rev) (iso2)
   Glycerophosphoglycerol [periplasm] + 0.183371 Outer membrane porin F [extracellular space] → Glycerophosphoglycerol [extracellular space] + flux reverse coupling for R_G3PGtex [cytosol]
   Genes: ompF

1591. Glycerophoglycerol transport via diffusion (extracellular to periplasm) (iso3)
   Glycerophosphoglycerol [extracellular space] + 0.587179 Outer membrane porin N [extracellular space] → Glycerophosphoglycerol [periplasm] + flux forward coupling for R_G3PGtex [cytosol]
   Genes: ompN

1592. Glycerophoglycerol transport via diffusion (extracellular to periplasm) (rev) (iso3)
   Glycerophosphoglycerol [periplasm] + 0.587179 Outer membrane porin N [extracellular space] → Glycerophosphoglycerol [extracellular space] + flux reverse coupling for R_G3PGtex [cytosol]
   Genes: ompN

1593. Glycerophoglycerol transport via diffusion (extracellular to periplasm) (iso4)
   Glycerophosphoglycerol [extracellular space] + 0.188196 Outer membrane porin C [extracellular space] → Glycerophosphoglycerol [periplasm] + flux forward coupling for R_G3PGtex [cytosol]
   Genes: ompC

1594. Glycerophoglycerol transport via diffusion (extracellular to periplasm) (rev) (iso4)
   Glycerophosphoglycerol [periplasm] + 0.188196 Outer membrane porin C [extracellular space] → Glycerophosphoglycerol [extracellular space] + flux reverse coupling for R_G3PGtex [cytosol]
   Genes: ompC

1595. Glycero-3-phosphoethanolamine transport via diffusion (extracellular to periplasm) (iso1)
   Sn-Glycero-3-phosphoethanolamine [extracellular space] + 0.712857 Outer membrane porin PhoE [extracellular space] → Sn-Glycero-3-phosphoethanolamine [periplasm] + flux forward coupling for R_G3PEtex [cytosol]
   Genes: phoE

1596. Glycero-3-phosphoethanolamine transport via diffusion (extracellular to periplasm) (rev) (iso1)
   Sn-Glycero-3-phosphoethanolamine [periplasm] + 0.712857 Outer membrane porin PhoE [extracellular space] → Sn-Glycero-3-phosphoethanolamine [extracellular space] + flux reverse coupling for R_G3PEtex [cytosol]
   Genes: phoE

1597. Glycero-3-phosphoethanolamine transport via diffusion (extracellular to periplasm) (iso2)
   Sn-Glycero-3-phosphoethanolamine [extracellular space] + 0.136289 Outer membrane porin F [extracellular space] → Sn-Glycero-3-phosphoethanolamine [periplasm] + flux forward coupling for R_G3PEtex [cytosol]
   Genes: ompF

1598. Glycero-3-phosphoethanolamine transport via diffusion (extracellular to periplasm) (rev) (iso2)
   Sn-Glycero-3-phosphoethanolamine [periplasm] + 0.136289 Outer membrane porin F [extracellular space] → Sn-Glycero-3-phosphoethanolamine [extracellular space] + flux reverse coupling for R_G3PEtex [cytosol]
   Genes: ompF

1599. Glycero-3-phosphoethanolamine transport via diffusion (extracellular to periplasm) (iso3)
   Sn-Glycero-3-phosphoethanolamine [extracellular space] + 0.587179 Outer membrane porin N [extracellular space] → Sn-Glycero-3-phosphoethanolamine [periplasm] + flux forward coupling for R_G3PEtex [cytosol]
   Genes: ompN

1600. Glycero-3-phosphoethanolamine transport via diffusion (extracellular to periplasm) (rev) (iso3)
   Sn-Glycero-3-phosphoethanolamine [periplasm] + 0.587179 Outer membrane porin N [extracellular space] → Sn-Glycero-3-phosphoethanolamine [extracellular space] + flux reverse coupling for R_G3PEtex [cytosol]
   Genes: ompN

1601. Glycero-3-phosphoethanolamine transport via diffusion (extracellular to periplasm) (iso4)
   Sn-Glycero-3-phosphoethanolamine [extracellular space] + 0.134426 Outer membrane porin C [extracellular space] → Sn-Glycero-3-phosphoethanolamine [periplasm] + flux forward coupling for R_G3PEtex [cytosol]
   Genes: ompC

1602. Glycero-3-phosphoethanolamine transport via diffusion (extracellular to periplasm) (rev) (iso4)
   Sn-Glycero-3-phosphoethanolamine [periplasm] + 0.134426 Outer membrane porin C [extracellular space] → Sn-Glycero-3-phosphoethanolamine [extracellular space] + flux reverse coupling for R_G3PEtex [cytosol]
   Genes: ompC

1603. Glycero-3-phosphocholine transport via diffusion (extracellular to periplasm) (iso1)
   Sn-Glycero-3-phosphocholine [extracellular space] + 0.712857 Outer membrane porin PhoE [extracellular space] → Sn-Glycero-3-phosphocholine [periplasm] + flux forward coupling for R_G3PCtex [cytosol]
   Genes: phoE

1604. Glycero-3-phosphocholine transport via diffusion (extracellular to periplasm) (rev) (iso1)
   Sn-Glycero-3-phosphocholine [periplasm] + 0.712857 Outer membrane porin PhoE [extracellular space] → Sn-Glycero-3-phosphocholine [extracellular space] + flux reverse coupling for R_G3PCtex [cytosol]
   Genes: phoE

1605. Glycero-3-phosphocholine transport via diffusion (extracellular to periplasm) (iso2)
   Sn-Glycero-3-phosphocholine [extracellular space] + 0.136289 Outer membrane porin F [extracellular space] → Sn-Glycero-3-phosphocholine [periplasm] + flux forward coupling for R_G3PCtex [cytosol]
   Genes: ompF

1606. Glycero-3-phosphocholine transport via diffusion (extracellular to periplasm) (rev) (iso2)
   Sn-Glycero-3-phosphocholine [periplasm] + 0.136289 Outer membrane porin F [extracellular space] → Sn-Glycero-3-phosphocholine [extracellular space] + flux reverse coupling for R_G3PCtex [cytosol]
   Genes: ompF

1607. Glycero-3-phosphocholine transport via diffusion (extracellular to periplasm) (iso3)
   Sn-Glycero-3-phosphocholine [extracellular space] + 0.587179 Outer membrane porin N [extracellular space] → Sn-Glycero-3-phosphocholine [periplasm] + flux forward coupling for R_G3PCtex [cytosol]
   Genes: ompN

1608. Glycero-3-phosphocholine transport via diffusion (extracellular to periplasm) (rev) (iso3)
   Sn-Glycero-3-phosphocholine [periplasm] + 0.587179 Outer membrane porin N [extracellular space] → Sn-Glycero-3-phosphocholine [extracellular space] + flux reverse coupling for R_G3PCtex [cytosol]
   Genes: ompN

1609. Glycero-3-phosphocholine transport via diffusion (extracellular to periplasm) (iso4)
   Sn-Glycero-3-phosphocholine [extracellular space] + 0.134426 Outer membrane porin C [extracellular space] → Sn-Glycero-3-phosphocholine [periplasm] + flux forward coupling for R_G3PCtex [cytosol]
   Genes: ompC

1610. Glycero-3-phosphocholine transport via diffusion (extracellular to periplasm) (rev) (iso4)
   Sn-Glycero-3-phosphocholine [periplasm] + 0.134426 Outer membrane porin C [extracellular space] → Sn-Glycero-3-phosphocholine [extracellular space] + flux reverse coupling for R_G3PCtex [cytosol]
   Genes: ompC

1611. UMP transport via diffusion (extracellular to periplasm) (iso1)
   UMP [extracellular space] + 0.712857 Outer membrane porin PhoE [extracellular space] → UMP [periplasm] + flux forward coupling for R_UMPtex [cytosol]
   Genes: phoE

1612. UMP transport via diffusion (extracellular to periplasm) (rev) (iso1)
   UMP [periplasm] + 0.712857 Outer membrane porin PhoE [extracellular space] → UMP [extracellular space] + flux reverse coupling for R_UMPtex [cytosol]
   Genes: phoE

1613. UMP transport via diffusion (extracellular to periplasm) (iso2)
   UMP [extracellular space] + 0.183371 Outer membrane porin F [extracellular space] → UMP [periplasm] + flux forward coupling for R_UMPtex [cytosol]
   Genes: ompF

1614. UMP transport via diffusion (extracellular to periplasm) (rev) (iso2)
   UMP [periplasm] + 0.183371 Outer membrane porin F [extracellular space] → UMP [extracellular space] + flux reverse coupling for R_UMPtex [cytosol]
   Genes: ompF

1615. UMP transport via diffusion (extracellular to periplasm) (iso3)
   UMP [extracellular space] + 0.587179 Outer membrane porin N [extracellular space] → UMP [periplasm] + flux forward coupling for R_UMPtex [cytosol]
   Genes: ompN

1616. UMP transport via diffusion (extracellular to periplasm) (rev) (iso3)
   UMP [periplasm] + 0.587179 Outer membrane porin N [extracellular space] → UMP [extracellular space] + flux reverse coupling for R_UMPtex [cytosol]
   Genes: ompN

1617. UMP transport via diffusion (extracellular to periplasm) (iso4)
   UMP [extracellular space] + 0.188196 Outer membrane porin C [extracellular space] → UMP [periplasm] + flux forward coupling for R_UMPtex [cytosol]
   Genes: ompC

1618. UMP transport via diffusion (extracellular to periplasm) (rev) (iso4)
   UMP [periplasm] + 0.188196 Outer membrane porin C [extracellular space] → UMP [extracellular space] + flux reverse coupling for R_UMPtex [cytosol]
   Genes: ompC

1619. D-glucose 1-phosphate transport via diffusion (iso1)
   D-Glucose 1-phosphate [extracellular space] + 0.712857 Outer membrane porin PhoE [extracellular space] → D-Glucose 1-phosphate [periplasm] + flux forward coupling for R_G1Ptex [cytosol]
   Genes: phoE

1620. D-glucose 1-phosphate transport via diffusion (rev) (iso1)
   D-Glucose 1-phosphate [periplasm] + 0.712857 Outer membrane porin PhoE [extracellular space] → D-Glucose 1-phosphate [extracellular space] + flux reverse coupling for R_G1Ptex [cytosol]
   Genes: phoE

1621. D-glucose 1-phosphate transport via diffusion (iso2)
   D-Glucose 1-phosphate [extracellular space] + 0.183371 Outer membrane porin F [extracellular space] → D-Glucose 1-phosphate [periplasm] + flux forward coupling for R_G1Ptex [cytosol]
   Genes: ompF

1622. D-glucose 1-phosphate transport via diffusion (rev) (iso2)
   D-Glucose 1-phosphate [periplasm] + 0.183371 Outer membrane porin F [extracellular space] → D-Glucose 1-phosphate [extracellular space] + flux reverse coupling for R_G1Ptex [cytosol]
   Genes: ompF

1623. D-glucose 1-phosphate transport via diffusion (iso3)
   D-Glucose 1-phosphate [extracellular space] + 0.587179 Outer membrane porin N [extracellular space] → D-Glucose 1-phosphate [periplasm] + flux forward coupling for R_G1Ptex [cytosol]
   Genes: ompN

1624. D-glucose 1-phosphate transport via diffusion (rev) (iso3)
   D-Glucose 1-phosphate [periplasm] + 0.587179 Outer membrane porin N [extracellular space] → D-Glucose 1-phosphate [extracellular space] + flux reverse coupling for R_G1Ptex [cytosol]
   Genes: ompN

1625. D-glucose 1-phosphate transport via diffusion (iso4)
   D-Glucose 1-phosphate [extracellular space] + 0.188196 Outer membrane porin C [extracellular space] → D-Glucose 1-phosphate [periplasm] + flux forward coupling for R_G1Ptex [cytosol]
   Genes: ompC

1626. D-glucose 1-phosphate transport via diffusion (rev) (iso4)
   D-Glucose 1-phosphate [periplasm] + 0.188196 Outer membrane porin C [extracellular space] → D-Glucose 1-phosphate [extracellular space] + flux reverse coupling for R_G1Ptex [cytosol]
   Genes: ompC

1627. Shikimate transport via diffusion (extracellular to periplasm) (iso1)
   Shikimate [extracellular space] + 0.712857 Outer membrane porin PhoE [extracellular space] → Shikimate [periplasm] + flux forward coupling for R_SKMtex [cytosol]
   Genes: phoE

1628. Shikimate transport via diffusion (extracellular to periplasm) (rev) (iso1)
   Shikimate [periplasm] + 0.712857 Outer membrane porin PhoE [extracellular space] → Shikimate [extracellular space] + flux reverse coupling for R_SKMtex [cytosol]
   Genes: phoE

1629. Shikimate transport via diffusion (extracellular to periplasm) (iso2)
   Shikimate [extracellular space] + 0.183371 Outer membrane porin F [extracellular space] → Shikimate [periplasm] + flux forward coupling for R_SKMtex [cytosol]
   Genes: ompF

1630. Shikimate transport via diffusion (extracellular to periplasm) (rev) (iso2)
   Shikimate [periplasm] + 0.183371 Outer membrane porin F [extracellular space] → Shikimate [extracellular space] + flux reverse coupling for R_SKMtex [cytosol]
   Genes: ompF

1631. Shikimate transport via diffusion (extracellular to periplasm) (iso3)
   Shikimate [extracellular space] + 0.587179 Outer membrane porin N [extracellular space] → Shikimate [periplasm] + flux forward coupling for R_SKMtex [cytosol]
   Genes: ompN

1632. Shikimate transport via diffusion (extracellular to periplasm) (rev) (iso3)
   Shikimate [periplasm] + 0.587179 Outer membrane porin N [extracellular space] → Shikimate [extracellular space] + flux reverse coupling for R_SKMtex [cytosol]
   Genes: ompN

1633. Shikimate transport via diffusion (extracellular to periplasm) (iso4)
   Shikimate [extracellular space] + 0.188196 Outer membrane porin C [extracellular space] → Shikimate [periplasm] + flux forward coupling for R_SKMtex [cytosol]
   Genes: ompC

1634. Shikimate transport via diffusion (extracellular to periplasm) (rev) (iso4)
   Shikimate [periplasm] + 0.188196 Outer membrane porin C [extracellular space] → Shikimate [extracellular space] + flux reverse coupling for R_SKMtex [cytosol]
   Genes: ompC

1635. Manganese (Mn+2) transport via diffusion (extracellular to periplasm) (iso1)
   Manganese [extracellular space] + 0.712857 Outer membrane porin PhoE [extracellular space] → Manganese [periplasm]
   Genes: phoE

1636. Manganese (Mn+2) transport via diffusion (extracellular to periplasm) (iso1) (rev)
   Manganese [periplasm] + 0.712857 Outer membrane porin PhoE [extracellular space] → Manganese [extracellular space]
   Genes: phoE

1637. Manganese (Mn+2) transport via diffusion (extracellular to periplasm) (iso2)
   Manganese [extracellular space] + 0.183371 Outer membrane porin F [extracellular space] → Manganese [periplasm]
   Genes: ompF

1638. Manganese (Mn+2) transport via diffusion (extracellular to periplasm) (iso2) (rev)
   Manganese [periplasm] + 0.183371 Outer membrane porin F [extracellular space] → Manganese [extracellular space]
   Genes: ompF

1639. Manganese (Mn+2) transport via diffusion (extracellular to periplasm) (iso3)
   Manganese [extracellular space] + 0.587179 Outer membrane porin N [extracellular space] → Manganese [periplasm]
   Genes: ompN

1640. Manganese (Mn+2) transport via diffusion (extracellular to periplasm) (iso3) (rev)
   Manganese [periplasm] + 0.587179 Outer membrane porin N [extracellular space] → Manganese [extracellular space]
   Genes: ompN

1641. Manganese (Mn+2) transport via diffusion (extracellular to periplasm) (iso4)
   Manganese [extracellular space] + 0.188196 Outer membrane porin C [extracellular space] → Manganese [periplasm]
   Genes: ompC

1642. Manganese (Mn+2) transport via diffusion (extracellular to periplasm) (iso4) (rev)
   Manganese [periplasm] + 0.188196 Outer membrane porin C [extracellular space] → Manganese [extracellular space]
   Genes: ompC

1643. D-galactose 1-phosphate transport via diffusion (extracellular to periplasm) (iso1)
   Alpha-D-Galactose 1-phosphate [extracellular space] + 0.712857 Outer membrane porin PhoE [extracellular space] → Alpha-D-Galactose 1-phosphate [periplasm] + flux forward coupling for R_GAL1Ptex [cytosol]
   Genes: phoE

1644. D-galactose 1-phosphate transport via diffusion (extracellular to periplasm) (rev) (iso1)
   Alpha-D-Galactose 1-phosphate [periplasm] + 0.712857 Outer membrane porin PhoE [extracellular space] → Alpha-D-Galactose 1-phosphate [extracellular space] + flux reverse coupling for R_GAL1Ptex [cytosol]
   Genes: phoE

1645. D-galactose 1-phosphate transport via diffusion (extracellular to periplasm) (iso2)
   Alpha-D-Galactose 1-phosphate [extracellular space] + 0.183371 Outer membrane porin F [extracellular space] → Alpha-D-Galactose 1-phosphate [periplasm] + flux forward coupling for R_GAL1Ptex [cytosol]
   Genes: ompF

1646. D-galactose 1-phosphate transport via diffusion (extracellular to periplasm) (rev) (iso2)
   Alpha-D-Galactose 1-phosphate [periplasm] + 0.183371 Outer membrane porin F [extracellular space] → Alpha-D-Galactose 1-phosphate [extracellular space] + flux reverse coupling for R_GAL1Ptex [cytosol]
   Genes: ompF

1647. D-galactose 1-phosphate transport via diffusion (extracellular to periplasm) (iso3)
   Alpha-D-Galactose 1-phosphate [extracellular space] + 0.587179 Outer membrane porin N [extracellular space] → Alpha-D-Galactose 1-phosphate [periplasm] + flux forward coupling for R_GAL1Ptex [cytosol]
   Genes: ompN

Subsystem: Transport, Outer Membrane Porin